727.972 (emmamglass/PATHGENN): Glucosinolate biosynthesis
Organism: Haemophilus influenzae
6 reactions and 1 gene.
The model file names no subsystems; reactions are grouped by the subsystem or pathway that their identifiers have in BiGG, VMH, KEGG or MetaCyc, so a group may be only a fragment of its pathway.
Identifiers like hin:HI0988 are KEGG genes, often of other species, which seem to stand in for this genome's matching genes.

- 2-(2'-Methylthio)ethylmalate <=> 3-(2'-Methylthio)ethylmalate in the cytosol. 2-(2'-methylthio)ethylmalate hydroxymutase (EC 5.4.4.-), encoded by hin:HI0988.
- 2-(7'-Methylthio)heptylmalate <=> 3-(7'-Methylthio)heptylmalate in the cytosol. 2-(3'-methylthio)heptylmalate hydroxymutase (EC 5.4.4.-), encoded by hin:HI0988.
- 2-(4'-Methylthio)butylmalate <=> 3-(4'-Methylthio)butylmalate in the cytosol. 2-(3'-methylthio)butylmalate hydroxymutase (EC 5.4.4.-), encoded by hin:HI0988.
- 2-(5'-Methylthio)pentylmalate <=> 3-(5'-Methylthio)pentylmalate in the cytosol. 2-(3'-methylthio)pentylmalate hydroxymutase (EC 5.4.4.-), encoded by hin:HI0988.
- 2-(6'-Methylthio)hexylmalate <=> 3-(6'-Methylthio)hexylmalate in the cytosol. 2-(3'-methylthio)hexylmalate hydroxymutase (EC 5.4.4.-), encoded by hin:HI0988.
- 2-(3'-Methylthio)propylmalate <=> 3-(3'-Methylthio)propylmalate in the cytosol. 2-(3'-methylthio)propylmalate hydroxymutase (EC 5.4.4.-), encoded by hin:HI0988.